Phenylalanine metabolism in Saccharomyces cerevisiae S288C
Subsystem of Model Exported from COBRA Toolbox (hongzhonglu/yeast_GEM_multi_omics_analysis), a genome-scale metabolic model of Saccharomyces cerevisiae S288C. It holds 4 reactions and 7 genes.

1. aldehyde dehydrogenase (2-phenylethanol, NAD)
   H+ + NADH + phenylacetaldehyde => 2-phenylethanol + NAD  (cytoplasm)
   Genes: ADH5 or SFA1 or ADH1

2. aldehyde dehydrogenase (2-phenylethanol, NAD)
   H+ + NADH + phenylacetaldehyde => 2-phenylethanol + NAD  (cytoplasm)
   Genes: ADH4 or ADH3

3. aldehyde dehydrogenase (phenylacetaldehyde, NAD)
   H2O + NAD + phenylacetaldehyde => 2 H+ + NADH + phenylacetic acid  (cytoplasm)
   Genes: ALD3 or ALD2

4. R06790
   H+ + phenylacetic acid => 4-hydroxyphenyl acetate  (cytoplasm)
   Note: metabolites observed in metabolomics data (PR #156) | MetaNetX ID curated (PR #220)

Genes: ADH5, SFA1, ADH1, ADH4, ADH3, ALD3, ALD2